modelPP_EST (edkerk/pcSecYeastSpecies): Ubiquinone Biosynthesis
Organism: Komagataella phaffii GS115
5 reactions.
The model file names no subsystems; reactions are grouped by the subsystem or pathway that their identifiers have in BiGG, VMH, KEGG or MetaCyc, so a group may be only a fragment of its pathway.

1. 3-(4-hydroxyphenyl-)lactate formation, EC 1.1.1.222, 1.1.1.237
   H+ + NADH + 3-(4-Hydroxyphenyl)pyruvate → NAD+ + 3-(4-Hydroxyphenyl)lactate  (mitochondrion)

2. 4-hydroxycinnamate formation, EC 4.2.1.-
   3-(4-Hydroxyphenyl)lactate → H2O + trans-4-Hydroxycinnamate  (mitochondrion)

3. p-coumaroyl-CoA formation, EC 6.2.1.12
   ATP + CoA + trans-4-Hydroxycinnamate → Diphosphate + AMP + p-coumaroyl-CoA  (mitochondrion)

4. 4-hydroxybenzoyl-CoA formation
   H2O + NAD+ + CoA + p-coumaroyl-CoA → H+ + NADH + Acetyl-CoA + 4-hydroxybenzoyl-CoA  (mitochondrion)

5. 4-hydroxybenzoate formation, EC 3.1.2.23
   H2O + 4-hydroxybenzoyl-CoA → H+ + CoA + 4-Hydroxybenzoate  (mitochondrion)